Metabolic pathways - Sphingobacterium daejeonense (part 7 of 7)
KEGG pathway sdj01100
Organism: Sphingobacterium daejeonense (Prokaryotes > Bacteria > Bacteroidota > Sphingobacterium)
The steps and any description are KEGG's general ones. This genome's genes are matched to them by orthology.

Further reactions:
Stachyose <=> D-Gal alpha 1->6D-Gal alpha 1->6D-Glucose. Stachyose + H2O <=> D-Gal alpha 1->6D-Gal alpha 1->6D-Glucose + D-Fructose (R03635, EC 3.2.1.26). Catalysed by beta-fructofuranosidase: sacA.
D-Gal alpha 1->6D-Gal alpha 1->6D-Glucose <=> D-Galactose. D-Gal alpha 1->6D-Gal alpha 1->6D-Glucose + H2O <=> D-Galactose + Melibiose (R05549, EC 3.2.1.22). Catalysed by alpha-galactosidase: NCTC13534_04828.
Raffinose <=> Stachyose. Stachyose + H2O <=> Raffinose + D-Galactose (R03634, EC 3.2.1.22). Catalysed by alpha-galactosidase: NCTC13534_04828.
sn-Glycerol 3-phosphate <=> Glycerone phosphate. sn-Glycerol 3-phosphate + NAD+ <=> Glycerone phosphate + NADH + H+ (R00842, EC 1.1.1.94). Catalysed by glycerol-3-phosphate dehydrogenase (NAD(P)+): gpsA (NCTC13534_01448).
sn-Glycerol 3-phosphate <=> Glycerone phosphate. sn-Glycerol 3-phosphate + NADP+ <=> Glycerone phosphate + NADPH + H+ (R00844, EC 1.1.1.94). Catalysed by glycerol-3-phosphate dehydrogenase (NAD(P)+): gpsA.
sn-Glycerol 3-phosphate <=> Glycerol. ATP + Glycerol <=> ADP + sn-Glycerol 3-phosphate (R00847, EC 2.7.1.30). Catalysed by glycerol kinase: glpK (NCTC13534_01467).
sn-Glycerol 3-phosphate <=> Glycerone phosphate. sn-Glycerol 3-phosphate + FAD <=> Glycerone phosphate + FADH2 (R00848, EC 1.1.5.3). Catalysed by glycerol-3-phosphate dehydrogenase: glpD (NCTC13534_01468).
sn-Glycerol 3-phosphate <=> 1-Acyl-sn-glycerol 3-phosphate. Acyl phosphate + sn-Glycerol 3-phosphate <=> 1-Acyl-sn-glycerol 3-phosphate + Orthophosphate (R12241, EC 2.3.1.275). Catalysed by acyl phosphate:glycerol-3-phosphate acyltransferase: plsY (NCTC13534_02491).
N-Acetyl-D-glucosamine 6-phosphate <=> D-Glucosamine 6-phosphate. N-Acetyl-D-glucosamine 6-phosphate + H2O <=> D-Glucosamine 6-phosphate + Acetate (R02059, EC 3.5.1.25). Catalysed by N-acetylglucosamine-6-phosphate deacetylase: nagA_1 (NCTC13534_00353).
N-Acetyl-D-glucosamine 6-phosphate <=> N-Acetylmuramic acid 6-phosphate. (R)-Lactate + N-Acetyl-D-glucosamine 6-phosphate <=> N-Acetylmuramic acid 6-phosphate + H2O (R08555, EC 4.2.1.126). Catalysed by N-acetylmuramic acid 6-phosphate etherase: murQ (NCTC13534_00367).
1-Aminocyclopropane-1-carboxylate <=> 2-Oxobutanoate. 1-Aminocyclopropane-1-carboxylate + H2O <=> 2-Oxobutanoate + Ammonia (R00997, EC 3.5.99.7). Catalysed by 1-aminocyclopropane-1-carboxylate deaminase: dcyD_3 (NCTC13534_03438).
Phytic acid <=> D-myo-Inositol 1,2,4,5,6-pentakisphosphate. Phytic acid + H2O <=> D-myo-Inositol 1,2,4,5,6-pentakisphosphate + Orthophosphate (R03371, EC 3.1.3.8). Catalysed by 3-phytase: phyC (NCTC13534_01397).
Lactosylceramide <=> Globotriaosylceramide. H2O + Globotriaosylceramide <=> D-Galactose + Lactosylceramide (R05961, EC 3.2.1.22). Catalysed by alpha-galactosidase: NCTC13534_04828.
Globotriaosylceramide <=> Globoside. H2O + Globoside <=> N-Acetyl-D-galactosamine + Globotriaosylceramide (R05963, EC 3.2.1.52). Catalysed by hexosaminidase: exo_I, chb.
GM3 <=> GM2. GM2 + H2O <=> GM3 + N-Acetyl-D-galactosamine (R06004, EC 3.2.1.52). Catalysed by hexosaminidase: exo_I, chb.
5-Dehydro-4-deoxy-D-glucuronate <=> (4S)-4,6-Dihydroxy-2,5-dioxohexanoate (R04383, EC 5.3.1.17). Catalysed by 4-deoxy-L-threo-5-hexosulose-uronate ketol-isomerase: kduI (NCTC13534_05033).
Cardiolipin <=> Phosphatidylglycerol. 2 Phosphatidylglycerol <=> Cardiolipin + Glycerol (R07390, EC 2.7.8.-). Catalysed by cardiolipin synthase A/B: cls (NCTC13534_01600).
D-Glucose 6-phosphate <=> D-Glucose. ATP + D-Glucose <=> ADP + D-Glucose 6-phosphate (R00299, EC 2.7.1.2). Catalysed by glucokinase: glkA.
D-Glucose 6-phosphate <=> D-Fructose 6-phosphate (R00771, EC 5.3.1.9). Catalysed by glucose-6-phosphate isomerase: pgi.
Lactosylceramide <=> Glucosylceramide. Lactosylceramide + H2O <=> Glucosylceramide + D-Galactose (R03355, EC 3.2.1.23). Catalysed by beta-galactosidase: lacZ_1.
Lactosylceramide sulfate <=> Gangliotriaosylceramide-II3 sulfate. Gangliotriaosylceramide-II3 sulfate + H2O <=> Lactosylceramide sulfate + N-Acetyl-D-galactosamine (R12963, EC 3.2.1.52). Catalysed by hexosaminidase: exo_I, chb.
Glutathione <=> Cys-Gly. Glutathione + H2O <=> Cys-Gly + L-Glutamate (R00494, EC 3.4.19.13). Catalysed by gamma-glutamyltranspeptidase / glutathione hydrolase: ggt (NCTC13534_04983).
Glutathione <=> (5-L-Glutamyl)-L-amino acid. Glutathione + L-Amino acid <=> Cys-Gly + (5-L-Glutamyl)-L-amino acid (R01262, EC 2.3.2.2). Catalysed by gamma-glutamyltranspeptidase / glutathione hydrolase: ggt.
R-S-Glutathione <=> R-S-Cysteinylglycine. R-S-Glutathione + H2O <=> R-S-Cysteinylglycine + L-Glutamate (R03916, EC 2.3.2.2). Catalysed by gamma-glutamyltranspeptidase / glutathione hydrolase: ggt.
Glutathione disulfide <=> Glutathione. Hydrogen peroxide + 2 Glutathione <=> Glutathione disulfide + 2 H2O (R00274, EC 1.11.1.9). Catalysed by glutathione peroxidase: bsaA_1 (NCTC13534_02983), bsaA_2 (NCTC13534_04326).
L-Fucose <=> L-Fuculose (R03163, EC 5.3.1.25, 5.3.1.3). Catalysed by L-fucose/D-arabinose isomerase: fucI (NCTC13534_02089).
L-Fucose <=> L-Fucono-1,5-lactone. L-Fucose + NAD+ <=> L-Fucono-1,5-lactone + NADH + H+ (R08926, EC 1.1.1.122). Catalysed by D-threo-aldose 1-dehydrogenase: fdh.
L-Fucono-1,5-lactone <=> L-Fuconate. L-Fucono-1,5-lactone + H2O <=> L-Fuconate (R10689, EC 3.1.1.120). Catalysed by L-fucono-1,5-lactonase: NCTC13534_02083.
Nitroalkane <=> Nitrite. Ethylnitronate + Oxygen + Reduced FMN <=> Acetaldehyde + Nitrite + FMN + H2O (R00025, EC 1.13.12.16). Catalysed by nitronate monooxygenase: NCTC13534_02173, NCTC13534_02174.
Peptide <=> L-Proline. Peptide + H2O <=> L-Proline + Peptide (R00135, EC 3.4.11.5). Catalysed by proline iminopeptidase: fpaP (NCTC13534_00070).
4-Hydroxy-2-oxoglutarate <=> Glyoxylate. 4-Hydroxy-2-oxoglutarate <=> Pyruvate + Glyoxylate (R00470, EC 4.1.3.42). Catalysed by 2-dehydro-3-deoxyphosphogluconate aldolase / (4S)-4-hydroxy-2-oxoglutarate aldolase: dgoA.
L-Asparagine <=> L-Aspartate. ATP + L-Aspartate + Ammonia <=> AMP + Diphosphate + L-Asparagine (R00483, EC 6.3.1.1). Catalysed by aspartate--ammonia ligase: asnA (NCTC13534_02977).
L-Asparagine <=> L-Aspartate. L-Asparagine + H2O <=> L-Aspartate + Ammonia (R00485, EC 3.5.1.1). Catalysed by L-asparaginase: ansA (NCTC13534_04528); L-asparaginase / beta-aspartyl-peptidase: iaaA (NCTC13534_00559).
L-Asparagine <=> L-Aspartate. ATP + L-Aspartate + L-Glutamine + H2O <=> AMP + Diphosphate + L-Asparagine + L-Glutamate (R00578, EC 6.3.5.4). Catalysed by asparagine synthase (glutamine-hydrolysing): asnB (NCTC13534_04179).
ITP <=> IMP. ITP + H2O <=> IMP + Diphosphate (R00720, EC 3.6.1.66). Catalysed by XTP/dITP diphosphohydrolase: NCTC13534_00643.
ITP <=> IDP. ATP + IDP <=> ADP + ITP (R00722, EC 2.7.4.6). Catalysed by nucleoside-diphosphate kinase: ndk.
Ethanol <=> Acetaldehyde. Ethanol + NAD+ <=> Acetaldehyde + NADH + H+ (R00754, EC 1.1.1.1). Catalysed by S-(hydroxymethyl)glutathione dehydrogenase / alcohol dehydrogenase: frmA.
Dolichyl phosphate D-mannose <=> GDP-mannose + Dolichyl phosphate. GDP-mannose + Dolichyl phosphate <=> GDP + Dolichyl phosphate D-mannose (R01009, EC 2.4.1.83). Catalysed by dolichol-phosphate mannosyltransferase: arnC_2 (NCTC13534_03168).
ADP-ribose <=> D-Ribose 5-phosphate. ADP-ribose + H2O <=> AMP + D-Ribose 5-phosphate (R01054, EC 3.6.1.13, 3.6.1.-). Catalysed by ADP-ribose diphosphatase: nudF (NCTC13534_00052).
O-Acetyl-L-homoserine <=> L-Homocysteine. O-Acetyl-L-homoserine + Hydrogen sulfide <=> L-Homocysteine + Acetate (R01287, EC 2.5.1.49). Catalysed by O-acetylhomoserine (thiol)-lyase: mdeA_1.
2-Oxosuccinamate <=> Oxaloacetate. 2-Oxosuccinamate + H2O <=> Oxaloacetate + Ammonia (R00348, EC 3.5.1.3). Catalysed by omega-amidase: ramA_1.
D-Xylose <=> D-Xylulose (R01432, EC 5.3.1.5). Catalysed by xylose isomerase: xylA_2.
Deoxycytidine <=> dCMP. dCMP + H2O <=> Deoxycytidine + Orthophosphate (R01664, EC 3.1.3.5). Catalysed by 5'-nucleotidase: yfkN_2; 5'/3'-nucleotidase: surE.
Deoxycytidine <=> dCMP. ATP + Deoxycytidine <=> ADP + dCMP (R01666, EC 2.7.1.74). Catalysed by deoxyadenosine/deoxycytidine kinase: dck.
Butanoic acid <=> Butanoyl-CoA. Butanoyl-CoA + Acetate <=> Butanoic acid + Acetyl-CoA (R01179, EC 2.8.3.8). Catalysed by acetate CoA/acetoacetate CoA-transferase alpha subunit: scoA_2.
Pyridoxal <=> Pyridoxamine. Pyridoxamine + H2O + Oxygen <=> Pyridoxal + Ammonia + Hydrogen peroxide (R01710, EC 1.4.3.5). Catalysed by pyridoxamine 5'-phosphate oxidase: pdxH.
Pyridoxal <=> Pyridoxine. Pyridoxine + Oxygen <=> Pyridoxal + Hydrogen peroxide (R01711, EC 1.4.3.5). Catalysed by pyridoxamine 5'-phosphate oxidase: pdxH.
(R)-S-Lactoylglutathione <=> (R)-Lactate. (R)-S-Lactoylglutathione + H2O <=> Glutathione + (R)-Lactate (R01736, EC 3.1.2.6). Catalysed by hydroxyacylglutathione hydrolase: baeB (NCTC13534_01912), NCTC13534_05412, NCTC13534_05413.
O-Acetyl-L-homoserine <=> L-Homoserine. Acetyl-CoA + L-Homoserine <=> CoA + O-Acetyl-L-homoserine (R01776, EC 2.3.1.31). Catalysed by homoserine O-acetyltransferase/O-succinyltransferase: metX.
O-Acetyl-L-homoserine <=> L-Homocysteine. O-Acetyl-L-homoserine + Thiosulfate + Thioredoxin + H+ <=> L-Homocysteine + Sulfite + Thioredoxin disulfide + Acetate (R02026). Catalysed by O-acetylhomoserine (thiol)-lyase: mdeA_1.
Imidazole-4-acetaldehyde <=> Imidazole-4-acetate. Imidazole-4-acetaldehyde + NAD+ + H2O <=> Imidazole-4-acetate + NADH + H+ (R04065, EC 1.2.1.3). Catalysed by aldehyde dehydrogenase (NAD+): calB, NCTC13534_01076.
Nicotinamide-beta-riboside <=> Nicotinamide. Nicotinamide-beta-riboside + Orthophosphate <=> Nicotinamide + alpha-D-Ribose 1-phosphate (R02294, EC 2.4.2.1). Catalysed by purine-nucleoside phosphorylase: punA.
Nicotinamide-beta-riboside <=> Nicotinamide D-ribonucleotide. Nicotinamide D-ribonucleotide + H2O <=> Nicotinamide-beta-riboside + Orthophosphate (R02323, EC 3.1.3.5). Catalysed by 5'-nucleotidase: yfkN_2; 5'/3'-nucleotidase: surE.
Nicotinamide D-ribonucleotide <=> NAD+. ATP + Nicotinamide D-ribonucleotide <=> Diphosphate + NAD+ (R00137, EC 2.7.7.18). Catalysed by nicotinate-nucleotide adenylyltransferase: nadD.
Nicotinamide D-ribonucleotide <=> Nicotinate D-ribonucleotide. Nicotinamide D-ribonucleotide + H2O <=> Nicotinate D-ribonucleotide + Ammonia (R02322, EC 3.5.1.42). Catalysed by nicotinamide-nucleotide amidase: NCTC13534_02367.
2,4-Diketo-3-deoxy-L-fuconate <=> (S)-Lactate. 2,4-Diketo-3-deoxy-L-fuconate + H2O <=> (S)-Lactate + Pyruvate (R10691, EC 3.7.1.26). Catalysed by 2,4-didehydro-3-deoxy-L-rhamnonate hydrolase: NCTC13534_02082.
Deoxyuridine <=> dUMP. ATP + Deoxyuridine <=> ADP + dUMP (R02099, EC 2.7.1.21). Catalysed by thymidine kinase: tdk.
Deoxyuridine <=> dUMP. dUMP + H2O <=> Deoxyuridine + Orthophosphate (R02102, EC 3.1.3.5). Catalysed by 5'-nucleotidase: yfkN_2; 5'/3'-nucleotidase: surE.
Deoxyuridine <=> Uracil. Deoxyuridine + Orthophosphate <=> Uracil + 2-Deoxy-D-ribose 1-phosphate (R02484, EC 2.4.2.3, 2.4.2.4, 2.4.2.1). Catalysed by uridine phosphorylase: udp; thymidine phosphorylase: deoA; purine-nucleoside phosphorylase: punA.
beta-D-Fructose 6-phosphate <=> alpha-D-Glucose 6-phosphate. alpha-D-Glucose 6-phosphate <=> beta-D-Fructose 6-phosphate (R02740, EC 5.3.1.9). Catalysed by glucose-6-phosphate isomerase: pgi.
3-Oxoacyl-[acyl-carrier protein] <=> (3R)-3-Hydroxyacyl-[acyl-carrier protein]. (3R)-3-Hydroxyacyl-[acyl-carrier protein] + NADP+ <=> 3-Oxoacyl-[acyl-carrier protein] + NADPH + H+ (R02767, EC 1.1.1.100). Catalysed by 3-oxoacyl-[acyl-carrier protein] reductase: fabG_1, fabG_2.
(3R)-3-Hydroxyacyl-[acyl-carrier protein] <=> trans-2,3-Dehydroacyl-[acyl-carrier protein]. (3R)-3-Hydroxyacyl-[acyl-carrier protein] <=> trans-2,3-Dehydroacyl-[acyl-carrier protein] + H2O (R10208, EC 4.2.1.59). Catalysed by UDP-3-O-[3-hydroxymyristoyl] N-acetylglucosamine deacetylase / 3-hydroxyacyl-[acyl-carrier-protein] dehydratase: lpxC.
UDP-N-acetylmuramoyl-L-alanyl-gamma-D-glutamyl-L-lysine <=> UDPMurNAc(oyl-L-Ala-D-gamma-Glu-L-Lys-D-Ala-D-Ala). ATP + UDP-N-acetylmuramoyl-L-alanyl-gamma-D-glutamyl-L-lysine + D-Alanyl-D-alanine <=> ADP + Orthophosphate + UDPMurNAc(oyl-L-Ala-D-gamma-Glu-L-Lys-D-Ala-D-Ala) (R04573, EC 6.3.2.10). Catalysed by Alr-MurF fusion protein: alr; UDP-N-acetylmuramoyl-tripeptide--D-alanyl-D-alanine ligase: murF.
UDPMurNAc(oyl-L-Ala-D-gamma-Glu-L-Lys-D-Ala-D-Ala) <=> MurAc(oyl-L-Ala-D-gamma-Glu-L-Lys-D-Ala-D-Ala)-diphospho-undecaprenol. UDPMurNAc(oyl-L-Ala-D-gamma-Glu-L-Lys-D-Ala-D-Ala) + di-trans,poly-cis-Undecaprenyl phosphate <=> UMP + MurAc(oyl-L-Ala-D-gamma-Glu-L-Lys-D-Ala-D-Ala)-diphospho-undecaprenol (R05629, EC 2.7.8.13). Catalysed by phospho-N-acetylmuramoyl-pentapeptide-transferase: mraY_1, mraY_2.
MurAc(oyl-L-Ala-D-gamma-Glu-L-Lys-D-Ala-D-Ala)-diphospho-undecaprenol <=> Undecaprenyl-diphospho-N-acetylmuramoyl-(N-acetylglucosamine)-L-alanyl-gamma-D-glutamyl-L-lysyl-D-alanyl-D-alanine. MurAc(oyl-L-Ala-D-gamma-Glu-L-Lys-D-Ala-D-Ala)-diphospho-undecaprenol + UDP-N-acetyl-alpha-D-glucosamine <=> Undecaprenyl-diphospho-N-acetylmuramoyl-(N-acetylglucosamine)-L-alanyl-gamma-D-glutamyl-L-lysyl-D-alanyl-D-alanine + UDP (R05662, EC 2.4.1.227). Catalysed by UDP-N-acetylglucosamine--N-acetylmuramyl-(pentapeptide) pyrophosphoryl-undecaprenol N-acetylglucosamine transferase: murG.
Undecaprenyl-diphospho-N-acetylmuramoyl-(N-acetylglucosamine)-L-alanyl-gamma-D-glutamyl-L-lysyl-D-alanyl-D-alanine <=> Undecaprenyl-diphospho-N-acetylmuramoyl-(N-acetylglucosamine)-L-alanyl-D-isoglutaminyl-L-lysyl-D-alanyl-D-alanine. ATP + Undecaprenyl-diphospho-N-acetylmuramoyl-(N-acetylglucosamine)-L-alanyl-gamma-D-glutamyl-L-lysyl-D-alanyl-D-alanine + Ammonia <=> ADP + Orthophosphate + Undecaprenyl-diphospho-N-acetylmuramoyl-(N-acetylglucosamine)-L-alanyl-D-isoglutaminyl-L-lysyl-D-alanyl-D-alanine (R05030, EC 6.3.5.13). Catalysed by lipid II isoglutaminyl synthase (glutamine-hydrolysing): araB_3 (NCTC13534_02093).
XTP <=> Xanthosine 5'-phosphate. XTP + H2O <=> Xanthosine 5'-phosphate + Diphosphate (R02720, EC 3.6.1.66). Catalysed by XTP/dITP diphosphohydrolase: NCTC13534_00643.
Pantetheine <=> Pantetheine 4'-phosphate. ATP + Pantetheine <=> ADP + Pantetheine 4'-phosphate (R02971, EC 2.7.1.33). Catalysed by type I pantothenate kinase: coaA_3.
UDP-N-acetylmuramoyl-L-alanine <=> UDP-N-acetylmuramate. ATP + UDP-N-acetylmuramate + L-Alanine <=> ADP + Orthophosphate + UDP-N-acetylmuramoyl-L-alanine (R03193, EC 6.3.2.8). Catalysed by UDP-N-acetylmuramate--alanine ligase: murC (NCTC13534_04378).
4-Trimethylammoniobutanal <=> 4-Trimethylammoniobutanoate. 4-Trimethylammoniobutanal + NAD+ + H2O <=> 4-Trimethylammoniobutanoate + NADH + H+ (R03283, EC 1.2.1.3). Catalysed by aldehyde dehydrogenase (NAD+): calB, NCTC13534_01076.
2-Carboxy-2,5-dihydro-5-oxofuran-2-acetate <=> 2-Oxo-2,3-dihydrofuran-5-acetate. 2-Carboxy-2,5-dihydro-5-oxofuran-2-acetate <=> 2-Oxo-2,3-dihydrofuran-5-acetate + CO2 (R03470, EC 4.1.1.44). Catalysed by 4-carboxymuconolactone decarboxylase: argF'_3 (NCTC13534_04769).
3'-AMP <=> Adenosine. 3'-AMP + H2O <=> Adenosine + Orthophosphate (R01562, EC 3.1.3.6). Catalysed by 5'/3'-nucleotidase: surE.
3'-UMP <=> Uridine. 3'-UMP + H2O <=> Uridine + Orthophosphate (R01877, EC 3.1.3.6). Catalysed by 5'/3'-nucleotidase: surE.
Carbamate <=> Carbamoyl phosphate. ATP + Carbamate <=> ADP + Carbamoyl phosphate (R01395, EC 6.3.5.5). Catalysed by carbamoyl-phosphate synthase large subunit: carB; carbamoyl-phosphate synthase small subunit: carA.
D-Allose 6-phosphate <=> D-Allulose 6-phosphate (R09030, EC 5.3.1.6). Catalysed by ribose 5-phosphate isomerase B: rpiB.
L-Selenocysteine <=> L-Alanine + Hydrogen selenide. L-Selenocysteine + Reduced acceptor <=> Hydrogen selenide + L-Alanine + Acceptor (R03599, EC 4.4.1.16). Catalysed by cysteine desulfurase / selenocysteine lyase: sufS (NCTC13534_04217).
Glutaminyl-tRNA <=> L-Glutamine. ATP + L-Glutamine + tRNA(Gln) <=> AMP + Diphosphate + Glutaminyl-tRNA (R03652, EC 6.1.1.18). Catalysed by glutaminyl-tRNA synthetase: glnS (NCTC13534_04927).
3'-CMP <=> Cytidine. 3'-CMP + H2O <=> Cytidine + Orthophosphate (R02370, EC 3.1.3.6). Catalysed by 5'/3'-nucleotidase: surE.
3-Hydroxyisovaleryl-CoA <=> 3-Methylcrotonyl-CoA. 3-Hydroxyisovaleryl-CoA <=> 3-Methylcrotonyl-CoA + H2O (R04137, EC 4.2.1.17). Catalysed by 3-hydroxyacyl-CoA dehydrogenase / enoyl-CoA hydratase / 3-hydroxybutyryl-CoA epimerase: fadB_1.
Globoside <=> alpha-D-Galactosyl-(1->4)-beta-D-galactosyl-(1->4)-beta-D-glucosyl-(1<->1)-ceramide. alpha-D-Galactosyl-(1->4)-beta-D-galactosyl-(1->4)-beta-D-glucosyl-(1<->1)-ceramide + N-Acetyl-D-galactosamine <=> Globoside + H2O (R04184, EC 3.2.1.52). Catalysed by hexosaminidase: exo_I, chb.
alpha-D-Galactosyl-(1->4)-beta-D-galactosyl-(1->4)-beta-D-glucosyl-(1<->1)-ceramide <=> Lactosylceramide. alpha-D-Galactosyl-(1->4)-beta-D-galactosyl-(1->4)-beta-D-glucosyl-(1<->1)-ceramide + H2O <=> D-Galactose + Lactosylceramide (R03618, EC 3.2.1.22). Catalysed by alpha-galactosidase: NCTC13534_04828.
(2S,3S)-3-Hydroxy-2-methylbutanoyl-CoA <=> 2-Methylacetoacetyl-CoA. (2S,3S)-3-Hydroxy-2-methylbutanoyl-CoA + NAD+ <=> 2-Methylacetoacetyl-CoA + NADH + H+ (R04203, EC 1.1.1.35). Catalysed by 3-hydroxyacyl-CoA dehydrogenase: NCTC13534_04906; 3-hydroxyacyl-CoA dehydrogenase / enoyl-CoA hydratase / 3-hydroxybutyryl-CoA epimerase: fadB_1.
(2S,3S)-3-Hydroxy-2-methylbutanoyl-CoA <=> 2-Methylbut-2-enoyl-CoA. (2S,3S)-3-Hydroxy-2-methylbutanoyl-CoA <=> 2-Methylbut-2-enoyl-CoA + H2O (R04204, EC 4.2.1.17). Catalysed by 3-hydroxyacyl-CoA dehydrogenase / enoyl-CoA hydratase / 3-hydroxybutyryl-CoA epimerase: fadB_1.
O-1-Alk-1-enyl-2-acyl-sn-glycero-3-phosphoethanolamine <=> 1-Alkenyl-2-acylglycerol. O-1-Alk-1-enyl-2-acyl-sn-glycero-3-phosphoethanolamine + H2O <=> 1-Alkenyl-2-acylglycerol + Ethanolamine phosphate (R07381, EC 3.1.4.3). Catalysed by phospholipase C: plcN.
N-Acetyl-D-galactosaminyl-(N-acetylneuraminyl)-D-galactosyl-D-glucosylceramide <=> GM3. N-Acetyl-D-galactosaminyl-(N-acetylneuraminyl)-D-galactosyl-D-glucosylceramide + H2O <=> GM3 + N-Acetyl-D-galactosamine (R04586, EC 3.2.1.52). Catalysed by hexosaminidase: exo_I, chb.
5-Hydroxyindoleacetaldehyde <=> 5-Hydroxyindoleacetate. 5-Hydroxyindoleacetaldehyde + NAD+ + H2O <=> 5-Hydroxyindoleacetate + H+ + NADH (R04903, EC 1.2.1.3). Catalysed by aldehyde dehydrogenase (NAD+): calB, NCTC13534_01076.
Se-Methyl-L-selenocysteine <=> Methaneselenol. Se-Methyl-L-selenocysteine + H2O <=> Pyruvate + Ammonia + Methaneselenol (R09366, EC 4.4.1.1). Catalysed by cystathionine gamma-lyase: metC.
Selenohomocysteine <=> L-Selenomethionine. Selenohomocysteine + 5-Methyltetrahydropteroyltri-L-glutamate <=> L-Selenomethionine + Tetrahydropteroyltri-L-glutamate (R09365, EC 2.1.1.14). Catalysed by 5-methyltetrahydropteroyltriglutamate--homocysteine methyltransferase: metE_1, metE_2.
L-Selenomethionine <=> Methaneselenol. L-Selenomethionine + H2O <=> Methaneselenol + Ammonia + 2-Oxobutanoate (R04770, EC 4.4.1.1). Catalysed by cystathionine gamma-lyase: metC.
L-Selenomethionine <=> Selenomethionyl-tRNA(Met). ATP + L-Selenomethionine + tRNA(Met) <=> AMP + Diphosphate + Selenomethionyl-tRNA(Met) (R04773, EC 6.1.1.10). Catalysed by methionyl-tRNA synthetase: metG (NCTC13534_00546).
GA2 <=> Lactosylceramide. GA2 + H2O <=> Lactosylceramide + N-Acetyl-D-galactosamine (R03492, EC 3.2.1.52). Catalysed by hexosaminidase: exo_I, chb.
Guanosine 3'-phosphate <=> Guanosine. Guanosine 3'-phosphate + H2O <=> Guanosine + Orthophosphate (R02148, EC 3.1.3.6). Catalysed by 5'/3'-nucleotidase: surE.
trans-3-Chloroacrylic acid <=> trans-3-Chloroallyl aldehyde. trans-3-Chloroallyl aldehyde + H2O <=> trans-3-Chloroacrylic acid + 2 H+ (R05237, EC 1.2.1.3). Catalysed by aldehyde dehydrogenase (NAD+): calB, NCTC13534_01076.
trans-3-Chloroallyl aldehyde <=> trans-3-Chloro-2-propene-1-ol. trans-3-Chloro-2-propene-1-ol + NAD+ <=> trans-3-Chloroallyl aldehyde + NADH + H+ (R05233, EC 1.1.1.1). Catalysed by S-(hydroxymethyl)glutathione dehydrogenase / alcohol dehydrogenase: frmA.
cis-3-Chloroacrylic acid <=> cis-3-Chloroallyl aldehyde. cis-3-Chloroallyl aldehyde + H2O <=> cis-3-Chloroacrylic acid + 2 H+ (R05238, EC 1.2.1.3). Catalysed by aldehyde dehydrogenase (NAD+): calB, NCTC13534_01076.
cis-3-Chloroallyl aldehyde <=> cis-3-Chloro-2-propene-1-ol. cis-3-Chloro-2-propene-1-ol + NAD+ <=> cis-3-Chloroallyl aldehyde + NADH + H+ (R05234, EC 1.1.1.1). Catalysed by S-(hydroxymethyl)glutathione dehydrogenase / alcohol dehydrogenase: frmA.
Chloroacetic acid <=> Chloroacetaldehyde. Chloroacetaldehyde + NAD+ + H2O <=> Chloroacetic acid + NADH + H+ (R05286, EC 1.2.1.3). Catalysed by aldehyde dehydrogenase (NAD+): calB, NCTC13534_01076.
(6Z,9Z,12Z)-Octadecatrienoic acid <=> Linoleate. Linoleate + 2 Reduced ferredoxin + Oxygen + 2 H+ <=> (6Z,9Z,12Z)-Octadecatrienoic acid + 2 Oxidized ferredoxin + 2 H2O (R07063, EC 1.14.19.46). Catalysed by sn-1 linoleoyl-lipid 6-desaturase: desA3 (NCTC13534_02135).
1D-chiro-Inositol <=> 1-Keto-D-chiro-inositol. 1D-chiro-Inositol + NAD+ <=> 1-Keto-D-chiro-inositol + NADH + H+ (R09951, EC 1.1.1.369). Catalysed by myo-inositol 2-dehydrogenase / D-chiro-inositol 1-dehydrogenase: iolG_2, idhA.
Linamarin <=> Acetone cyanohydrin. Linamarin + H2O <=> Acetone cyanohydrin + beta-D-Glucose (R10040, EC 3.2.1.21). Catalysed by beta-glucosidase: bglX.
L-Allothreonine <=> L-2-Amino-3-oxobutanoic acid. L-Allothreonine + NADP+ <=> L-2-Amino-3-oxobutanoic acid + NADPH + H+ (R10851, EC 1.1.1.381). Catalysed by 3-hydroxy acid dehydrogenase / malonic semialdehyde reductase: ydfG.
(S)-2-Aminobutanoate <=> 2-Oxobutanoate. (S)-2-Aminobutanoate + 2-Oxoglutarate <=> 2-Oxobutanoate + L-Glutamate (R10991, EC 2.6.1.42). Catalysed by branched-chain amino acid aminotransferase: ilvE_1, pabC, ilvE_2.
gamma-L-Glutamyl-L-2-aminobutyrate <=> Ophthalmate. ATP + gamma-L-Glutamyl-L-2-aminobutyrate + Glycine <=> ADP + Orthophosphate + Ophthalmate (R10994, EC 6.3.2.3). Catalysed by glutathione synthase: gshB_1.
H. pylori KDO2-lipid IVA <=> Stearoyl-KDO2-lipid IVA. Octadecanoyl-[acyl-carrier protein] + H. pylori KDO2-lipid IVA <=> Stearoyl-KDO2-lipid IVA + Acyl-carrier protein (R12193, EC 2.3.1.-). Catalysed by Kdo2-lipid IVA lauroyltransferase/acyltransferase: htrB.
Acyl-[acyl-carrier protein] <=> Acyl phosphate. Acyl-[acyl-carrier protein] + Orthophosphate <=> Acyl phosphate + Acyl-carrier protein (R12240, EC 2.3.1.274). Catalysed by phosphate acyltransferase: plsX (NCTC13534_00801).
Daidzin <=> Daidzein. Daidzin + H2O <=> Daidzein + beta-D-Glucose (R13051, EC 3.2.1.21). Catalysed by beta-glucosidase: bglX.
beta-L-Fucopyranose <=> L-Fucono-1,5-lactone. beta-L-Fucopyranose + NADP+ <=> L-Fucono-1,5-lactone + NADPH + H+ (R13105, EC 1.1.1.435). Catalysed by L-fucose dehydrogenase: srlD (NCTC13534_02085).
Acyl-[acyl-carrier protein] + Malonyl-[acyl-carrier protein] <=> 3-Oxoacyl-[acyl-carrier protein] + CO2 + Acyl-carrier protein (R02768, EC 2.3.1.179). Catalysed by 3-oxoacyl-[acyl-carrier-protein] synthase II: fabF_1, fabF_2.

Other genes on the map:
ccoP2 (NCTC13534_01596): Cytochrome c oxidase subunit III [K00406]
atpB (NCTC13534_00980): F-ATPase subunit 6 [K02108]
atpF (NCTC13534_00982): F-type ATPase subunit b [K02109]
NCTC13534_00981: F0F1 ATP synthase subunit C [K02110]
atpA (NCTC13534_00984): ATP synthase subunit alpha [K02111; EC 7.1.2.2, 7.2.2.1]
atpD_4 (NCTC13534_04634): ATP synthase subunit beta, sodium ion specific [K02112; EC 7.1.2.2, 7.2.2.1]
atpH (NCTC13534_00983): F-type ATPase subunit delta [K02113]
atpC (NCTC13534_04635): F-ATPase epsilon subunit [K02114]
atpG_1 (NCTC13534_00986): F-ATPase gamma subunit [K02115]
atpG_2 (NCTC13534_00987): F-ATPase gamma subunit [K02115]
ctaD_1 (NCTC13534_00530): Cytochrome c oxidase subunit 1 [K02274; EC 7.1.1.9]
ctaC (NCTC13534_00529): Cytochrome c oxidase subunit 2 precursor [K02275; EC 7.1.1.9]
NCTC13534_00536: Uncharacterised protein [K02276; EC 7.1.1.9]
qoxC (NCTC13534_00538): Quinol oxidase subunit 3 [K02276; EC 7.1.1.9]
NCTC13534_00539: Predicted small integral membrane protein [K02277; EC 7.1.1.9]
nagB (NCTC13534_00119): Glucosamine-6-phosphate deaminase 1 [K02564; EC 3.5.99.6]
gspA (NCTC13534_03406): General stress protein A [K03279; EC 2.4.1.58]
penA_1 (NCTC13534_04391): Penicillin-binding protein 2 [K03587; EC 3.4.16.4]
penA_2 (NCTC13534_04392): Penicillin-binding protein 2 [K03587; EC 3.4.16.4]
pbpD_1 (NCTC13534_00560): Penicillin-binding protein 4 precursor [K03814; EC 2.4.99.28]
NCTC13534_04223: NADH dehydrogenase-like protein SAV0941 [K03885; EC 1.6.5.9]
mrcA_1 (NCTC13534_00923): Penicillin-binding protein 1A [K05366; EC 2.4.99.28, 3.4.16.4]
mrcA_4 (NCTC13534_03937): Penicillin-binding protein 1A [K05366; EC 2.4.99.28, 3.4.16.4]
ftsI (NCTC13534_04232): Peptidoglycan synthase FtsI precursor [K05515; EC 3.4.16.4]
dacC (NCTC13534_00488): D-alanyl-D-alanine carboxypeptidase dacC precursor [K07259; EC 3.4.16.4, 3.4.21.-]
gdhB (NCTC13534_02411): Quinoprotein glucose dehydrogenase B precursor [K08738]
nirM (NCTC13534_02412): Cytochrome c551 [K08738]
ctaD_3 (NCTC13534_01594): Cytochrome c oxidase subunit 1 [K15862; EC 7.1.1.9]
NCTC13534_00193: putative periplasmic esterase [K21469; EC 3.4.16.4]

Modules complete in this genome:
Valine/isoleucine biosynthesis, pyruvate => valine / 2-oxobutanoate => isoleucine (M00019)
Tetrahydrofolate biosynthesis, GTP => THF (M00126)
C10-C20 isoprenoid biosynthesis, bacteria (M00364)
Histidine biosynthesis, PRPP => histidine (M00026)
Adenine ribonucleotide biosynthesis, IMP => ADP,ATP (M00049)
Guanine ribonucleotide biosynthesis, IMP => GDP,GTP (M00050)
Pyrimidine ribonucleotide biosynthesis, UMP => UDP/UTP,CDP/CTP (M00052)
Deoxyribonucleotide biosynthesis, ADP/GDP/CDP/UDP => dATP/dGTP/dCTP/dUTP (M00053)
beta-Oxidation, acyl-CoA synthesis (M00086)
CMP-KDO biosynthesis, ribulose-5P => CMP-KDO (M00063)
Cysteine biosynthesis, homocysteine + serine => cysteine (M00338)
Histidine degradation, histidine => N-formiminoglutamate => glutamate (M00045)
Citrate cycle, first carbon oxidation, oxaloacetate => 2-oxoglutarate (M00010)
Citrate cycle, second carbon oxidation, 2-oxoglutarate => oxaloacetate (M00011)
Glycolysis, core module involving three-carbon compounds (M00002)
Gluconeogenesis, oxaloacetate => fructose-6P (M00003)
PRPP biosynthesis, ribose-5P => PRPP (M00005)
Glycolysis (Embden-Meyerhof pathway), glucose => pyruvate (M00001)
NAD biosynthesis, aspartate => quinolinate => NAD (M00115)
Pentose phosphate pathway, non-oxidative phase, fructose-6P => ribose-5P (M00007)
Citrate cycle (TCA cycle, Krebs cycle) (M00009)
Proline biosynthesis, glutamate => proline (M00015)
Threonine biosynthesis, aspartate => homoserine => threonine (M00018)
Coenzyme A biosynthesis, pantothenate => CoA (M00120)
Heme biosynthesis, plants and bacteria, glutamate => heme (M00121)
Biotin biosynthesis, pimeloyl-ACP/CoA => biotin (M00123)
Lycopene biosynthesis, geranylgeranyl-PP => lycopene (M00097)
Cytochrome c oxidase, prokaryotes (M00155)
Glycine cleavage system (M00621)
Isoleucine biosynthesis, threonine => 2-oxobutanoate => isoleucine (M00570)
F-type ATPase, prokaryotes and chloroplasts (M00157)
Leucine biosynthesis, 2-oxoisovalerate => 2-oxoisocaproate (M00432)
Fatty acid biosynthesis, elongation (M00083)
CAM (Crassulacean acid metabolism), dark (M00168)
Pyruvate oxidation, pyruvate => acetyl-CoA (M00307)
Phosphatidylethanolamine (PE) biosynthesis, PA => PS => PE (M00093)
Arginine biosynthesis, ornithine => arginine (M00844)
dTDP-L-Rha biosynthesis, Glc-1P => dTDP-L-Rha (M00793)
Glycogen biosynthesis, glucose-1P => glycogen/starch (M00854)
Lipoic acid biosynthesis, plants and bacteria, octanoyl-ACP => dihydrolipoyl-E2/H (M00881)
Thiamine salvage pathway, HMP/HET => TMP (M00899)
Menaquinone biosynthesis, futalosine pathway (M00930)
GDP-L-Fuc biosynthesis, GDP-Man => GDP-L-Fuc (M01016)
Ornithine-ammonia cycle (M00978)
GDP-D-Rha4N biosynthesis, Fru-6P => GDP-D-Rha4N (M01006)
Methylcitrate cycle (M00982)
GDP-Man biosynthesis, Fru-6P => GDP-Man (M01000)

Related pathways:
Glycolysis / Gluconeogenesis; Citrate cycle (TCA cycle); Pentose phosphate pathway; Pentose and glucuronate interconversions; Fructose and mannose metabolism; Galactose metabolism; Ascorbate and aldarate metabolism; Fatty acid biosynthesis; Fatty acid elongation; Fatty acid degradation; Mycolic acid biosynthesis; Ubiquinone and other terpenoid-quinone biosynthesis; Oxidative phosphorylation; Arginine biosynthesis; Purine metabolism; Pyrimidine metabolism; Alanine, aspartate and glutamate metabolism; Glycine, serine and threonine metabolism; Monobactam biosynthesis; Cysteine and methionine metabolism; Valine, leucine and isoleucine degradation; Valine, leucine and isoleucine biosynthesis; Lysine biosynthesis; Lysine degradation; Arginine and proline metabolism; Carbapenem biosynthesis; Histidine metabolism; Tyrosine metabolism; Phenylalanine metabolism; Benzoate degradation; Tryptophan metabolism; Phenylalanine, tyrosine and tryptophan biosynthesis; Novobiocin biosynthesis; beta-Alanine metabolism; Selenocompound metabolism; Cyanoamino acid metabolism; D-Amino acid metabolism; Glutathione metabolism; Starch and sucrose metabolism; Other glycan degradation; Amino sugar and nucleotide sugar metabolism; Streptomycin biosynthesis; Polyketide sugar unit biosynthesis; Acarbose and validamycin biosynthesis; Lipopolysaccharide biosynthesis; O-Antigen nucleotide sugar biosynthesis; O-Antigen repeat unit biosynthesis; Exopolysaccharide biosynthesis; Peptidoglycan biosynthesis; Teichoic acid biosynthesis; Glycerolipid metabolism; Inositol phosphate metabolism; Glycerophospholipid metabolism; alpha-Linolenic acid metabolism; Sphingolipid metabolism; Pyruvate metabolism; Chloroalkane and chloroalkene degradation; Naphthalene degradation; Aminobenzoate degradation; Glyoxylate and dicarboxylate metabolism; Propanoate metabolism; Styrene degradation; Butanoate metabolism; C5-Branched dibasic acid metabolism; One carbon pool by folate; Methane metabolism; Carbon fixation by Calvin cycle; Other carbon fixation pathways; Thiamine metabolism; Riboflavin metabolism; Vitamin B6 metabolism; Nicotinate and nicotinamide metabolism; Pantothenate and CoA biosynthesis; Biotin metabolism; Lipoic acid metabolism; Folate biosynthesis; Porphyrin metabolism; Terpenoid backbone biosynthesis; Carotenoid biosynthesis; Pinene, camphor and geraniol degradation; Nitrogen metabolism; Sulfur metabolism; Caprolactam degradation; Degradation of flavonoids; Biosynthesis of various plant secondary metabolites; Biosynthesis of unsaturated fatty acids
